Lactobacillus plantarum strain GB-LP1 (Tjmoutinho/Lactobacillus): Phenylalanine metabolism
Organism: Lactiplantibacillus plantarum
3 reactions and 4 genes.
The model file names no subsystems; reactions are grouped by the subsystem or pathway that their identifiers have in BiGG, VMH, KEGG or MetaCyc, so a group may be only a fragment of its pathway.

1. 2-phenylacetamide amidohydrolase (rxn01843_c), EC 3.5.1.4
   H2O + H+ + 2-Phenylacetamide ⇌ NH3 + PACT  (cytosol)
   Genes: 1590_._551_._peg_._356

2. acetaldehyde:NAD+ oxidoreductase (CoA-acetylating) (rxn00171_c), EC 1.2.1.10
   NAD + CoA + Acetaldehyde ⇌ NADH + Acetyl-CoA + H+  (cytosol)
   Genes: 1590_._551_._peg_._279 or 1590_._551_._peg_._2949

3. L-Phenylalanine:2-oxoglutarate aminotransferase (rxn00493_c), EC 2.6.1.1, 2.6.1.5, 2.6.1.57
   2-Oxoglutarate + L-Phenylalanine ⇌ L-Glutamate + Phenylpyruvate  (cytosol)
   Genes: 1590_._551_._peg_._2096

Genes: 1590_._551_._peg_._356, 1590_._551_._peg_._279, 1590_._551_._peg_._2949, 1590_._551_._peg_._2096